Reactions with no subsystem in an organism or community that the file does not name (part 89 of 494)
Subsystem of ME_matrix_GlcAer_WT (opencobra/cobratoolbox), a genome-scale metabolic model of an organism or community that the file does not name. It holds 61636 reactions.

- 6800 EF-G.GTP + 580 EF-Tu.GTP.ala1-tRNA + 200 EF-Tu.GTP.ala2-tRNA + 500 EF-Tu.GTP.arg1-tRNA + 20 EF-Tu.GTP.argX-tRNA + 140 EF-Tu.GTP.asn1-tRNA + 440 EF-Tu.GTP.asp1-tRNA + 60 EF-Tu.GTP.cysT-tRNA + 200 EF-Tu.GTP.gln1-tRNA + 60 EF-Tu.GTP.gln2-tRNA + 500 EF-Tu.GTP.glu1-tRNA + 360 EF-Tu.GTP.gly1-tRNA + 100 EF-Tu.GTP.glyT-tRNA + 100 EF-Tu.GTP.glyU-tRNA + 240 EF-Tu.GTP.hisR-tRNA + 360 EF-Tu.GTP.ile1-tRNA + 20 EF-Tu.GTP.ile2-tRNA + 340 EF-Tu.GTP.leu1-tRNA + 100 EF-Tu.GTP.leu2-tRNA + 40 EF-Tu.GTP.leuU-tRNA + 100 EF-Tu.GTP.leuZ-tRNA + 260 EF-Tu.GTP.lys1-tRNA + 260 EF-Tu.GTP.met1-tRNA + 220 EF-Tu.GTP.phe1-tRNA + 100 EF-Tu.GTP.pro1-tRNA + 60 EF-Tu.GTP.pro2-tRNA + 20 EF-Tu.GTP.proL-tRNA + 120 EF-Tu.GTP.proM-tRNA + 20 EF-Tu.GTP.ser1-tRNA + 60 EF-Tu.GTP.ser2-tRNA + 100 EF-Tu.GTP.ser3-tRNA + 120 EF-Tu.GTP.serT-tRNA + 200 EF-Tu.GTP.serV-tRNA + 80 EF-Tu.GTP.thr1-tRNA + 60 EF-Tu.GTP.thr3-tRNA + 40 EF-Tu.GTP.thrU-tRNA + 80 EF-Tu.GTP.trpT-tRNA + 140 EF-Tu.GTP.tyr1-tRNA + 220 EF-Tu.GTP.val1-tRNA + 100 EF-Tu.GTP.val2-tRNA + 80 EF-Tu.GTP.val3-tRNA + 34000 mg2 + rib_ini_b1107_20 -> rib_70_elo1_b1107_20_cplx. tl_elo_b1107_20_rib1, no gene assigned.
- 6780 H2O + rib_70_elo1_b1107_20_cplx -> 6780 EF-G.GDP + 6780 EF-Tu.GDP + 580 ala1_tRNA + 200 ala2_tRNA + 500 arg1_tRNA + 20 argX_tRNA + 140 asn1_tRNA + 440 asp1_tRNA + 60 cysT_tRNA + 20 fmet_tRNA + 200 gln1_tRNA + 60 gln2_tRNA + 500 glu1_tRNA + 360 gly1_tRNA + 100 glyT_tRNA + 100 glyU_tRNA + 13560 H+ + 220 hisR_tRNA + 360 ile1_tRNA + 20 ile2_tRNA + 340 leu1_tRNA + 100 leu2_tRNA + 40 leuU_tRNA + 100 leuZ_tRNA + 260 lys1_tRNA + 260 met1_tRNA + 34000 mg2 + 220 phe1_tRNA + 13560 Phosphate + 100 pro1_tRNA + 60 pro2_tRNA + 20 proL_tRNA + 120 proM_tRNA + rib_70_elo2_b1107_20_cplx + 20 ser1_tRNA + 60 ser2_tRNA + 100 ser3_tRNA + 120 serT_tRNA + 200 serV_tRNA + 80 thr1_tRNA + 60 thr3_tRNA + 40 thrU_tRNA + 80 trpT_tRNA + 140 tyr1_tRNA + 220 val1_tRNA + 100 val2_tRNA + 80 val3_tRNA. tl_elo_b1107_20_rib2, no gene assigned.
- 1790 EF-G.GTP + 30 EF-Tu.GTP.ala1-tRNA + 20 EF-Tu.GTP.ala2-tRNA + 90 EF-Tu.GTP.arg1-tRNA + 30 EF-Tu.GTP.argX-tRNA + 110 EF-Tu.GTP.asn1-tRNA + 120 EF-Tu.GTP.asp1-tRNA + 40 EF-Tu.GTP.cysT-tRNA + 60 EF-Tu.GTP.gln1-tRNA + 20 EF-Tu.GTP.gln2-tRNA + 150 EF-Tu.GTP.glu1-tRNA + 70 EF-Tu.GTP.gly1-tRNA + 10 EF-Tu.GTP.glyT-tRNA + 10 EF-Tu.GTP.glyU-tRNA + 90 EF-Tu.GTP.hisR-tRNA + 130 EF-Tu.GTP.ile1-tRNA + 10 EF-Tu.GTP.ile2-tRNA + 30 EF-Tu.GTP.leu1-tRNA + 70 EF-Tu.GTP.leu2-tRNA + 40 EF-Tu.GTP.leuU-tRNA + 10 EF-Tu.GTP.leuW-tRNA + 30 EF-Tu.GTP.leuZ-tRNA + 110 EF-Tu.GTP.lys1-tRNA + 30 EF-Tu.GTP.met1-tRNA + 80 EF-Tu.GTP.phe1-tRNA + 60 EF-Tu.GTP.pro1-tRNA + 20 EF-Tu.GTP.pro2-tRNA + 10 EF-Tu.GTP.ser1-tRNA + 20 EF-Tu.GTP.ser2-tRNA + 10 EF-Tu.GTP.ser3-tRNA + 40 EF-Tu.GTP.serV-tRNA + 20 EF-Tu.GTP.thr1-tRNA + 10 EF-Tu.GTP.thr2-tRNA + 20 EF-Tu.GTP.thr3-tRNA + 10 EF-Tu.GTP.thrU-tRNA + 20 EF-Tu.GTP.trpT-tRNA + 70 EF-Tu.GTP.tyr1-tRNA + 50 EF-Tu.GTP.val1-tRNA + 20 EF-Tu.GTP.val2-tRNA + 20 EF-Tu.GTP.val3-tRNA + 8950 mg2 + rib_ini_b1108_10 -> rib_70_elo1_b1108_10_cplx. tl_elo_b1108_10_rib1, no gene assigned.
- 1780 H2O + rib_70_elo1_b1108_10_cplx -> 1780 EF-G.GDP + 1780 EF-Tu.GDP + 30 ala1_tRNA + 20 ala2_tRNA + 90 arg1_tRNA + 30 argX_tRNA + 110 asn1_tRNA + 120 asp1_tRNA + 40 cysT_tRNA + 10 fmet_tRNA + 60 gln1_tRNA + 20 gln2_tRNA + 150 glu1_tRNA + 70 gly1_tRNA + 10 glyT_tRNA + 3560 H+ + 90 hisR_tRNA + 130 ile1_tRNA + 10 ile2_tRNA + 30 leu1_tRNA + 70 leu2_tRNA + 40 leuU_tRNA + 10 leuW_tRNA + 30 leuZ_tRNA + 110 lys1_tRNA + 30 met1_tRNA + 8950 mg2 + 80 phe1_tRNA + 3560 Phosphate + 60 pro1_tRNA + 20 pro2_tRNA + rib_70_elo2_b1108_10_cplx + 10 ser1_tRNA + 20 ser2_tRNA + 10 ser3_tRNA + 40 serV_tRNA + 20 thr1_tRNA + 10 thr2_tRNA + 20 thr3_tRNA + 10 thrU_tRNA + 20 trpT_tRNA + 70 tyr1_tRNA + 50 val1_tRNA + 20 val2_tRNA + 20 val3_tRNA. tl_elo_b1108_10_rib2, no gene assigned.
- 179 EF-G.GTP + 3 EF-Tu.GTP.ala1-tRNA + 2 EF-Tu.GTP.ala2-tRNA + 9 EF-Tu.GTP.arg1-tRNA + 3 EF-Tu.GTP.argX-tRNA + 11 EF-Tu.GTP.asn1-tRNA + 12 EF-Tu.GTP.asp1-tRNA + 4 EF-Tu.GTP.cysT-tRNA + 6 EF-Tu.GTP.gln1-tRNA + 2 EF-Tu.GTP.gln2-tRNA + 15 EF-Tu.GTP.glu1-tRNA + 7 EF-Tu.GTP.gly1-tRNA + EF-Tu.GTP.glyT-tRNA + EF-Tu.GTP.glyU-tRNA + 9 EF-Tu.GTP.hisR-tRNA + 13 EF-Tu.GTP.ile1-tRNA + EF-Tu.GTP.ile2-tRNA + 3 EF-Tu.GTP.leu1-tRNA + 7 EF-Tu.GTP.leu2-tRNA + 4 EF-Tu.GTP.leuU-tRNA + EF-Tu.GTP.leuW-tRNA + 3 EF-Tu.GTP.leuZ-tRNA + 11 EF-Tu.GTP.lys1-tRNA + 3 EF-Tu.GTP.met1-tRNA + 8 EF-Tu.GTP.phe1-tRNA + 6 EF-Tu.GTP.pro1-tRNA + 2 EF-Tu.GTP.pro2-tRNA + EF-Tu.GTP.ser1-tRNA + 2 EF-Tu.GTP.ser2-tRNA + EF-Tu.GTP.ser3-tRNA + 4 EF-Tu.GTP.serV-tRNA + 2 EF-Tu.GTP.thr1-tRNA + EF-Tu.GTP.thr2-tRNA + 2 EF-Tu.GTP.thr3-tRNA + EF-Tu.GTP.thrU-tRNA + 2 EF-Tu.GTP.trpT-tRNA + 7 EF-Tu.GTP.tyr1-tRNA + 5 EF-Tu.GTP.val1-tRNA + 2 EF-Tu.GTP.val2-tRNA + 2 EF-Tu.GTP.val3-tRNA + 895 mg2 + rib_ini_b1108_1 -> rib_70_elo1_b1108_1_cplx. tl_elo_b1108_1_rib1, no gene assigned.
- 178 H2O + rib_70_elo1_b1108_1_cplx -> 178 EF-G.GDP + 178 EF-Tu.GDP + 3 ala1_tRNA + 2 ala2_tRNA + 9 arg1_tRNA + 3 argX_tRNA + 11 asn1_tRNA + 12 asp1_tRNA + 4 cysT_tRNA + fmet_tRNA + 6 gln1_tRNA + 2 gln2_tRNA + 15 glu1_tRNA + 7 gly1_tRNA + glyT_tRNA + 356 H+ + 9 hisR_tRNA + 13 ile1_tRNA + ile2_tRNA + 3 leu1_tRNA + 7 leu2_tRNA + 4 leuU_tRNA + leuW_tRNA + 3 leuZ_tRNA + 11 lys1_tRNA + 3 met1_tRNA + 895 mg2 + 8 phe1_tRNA + 356 Phosphate + 6 pro1_tRNA + 2 pro2_tRNA + rib_70_elo2_b1108_1_cplx + ser1_tRNA + 2 ser2_tRNA + ser3_tRNA + 4 serV_tRNA + 2 thr1_tRNA + thr2_tRNA + 2 thr3_tRNA + thrU_tRNA + 2 trpT_tRNA + 7 tyr1_tRNA + 5 val1_tRNA + 2 val2_tRNA + 2 val3_tRNA. tl_elo_b1108_1_rib2, no gene assigned.
- 895 EF-G.GTP + 15 EF-Tu.GTP.ala1-tRNA + 10 EF-Tu.GTP.ala2-tRNA + 45 EF-Tu.GTP.arg1-tRNA + 15 EF-Tu.GTP.argX-tRNA + 55 EF-Tu.GTP.asn1-tRNA + 60 EF-Tu.GTP.asp1-tRNA + 20 EF-Tu.GTP.cysT-tRNA + 30 EF-Tu.GTP.gln1-tRNA + 10 EF-Tu.GTP.gln2-tRNA + 75 EF-Tu.GTP.glu1-tRNA + 35 EF-Tu.GTP.gly1-tRNA + 5 EF-Tu.GTP.glyT-tRNA + 5 EF-Tu.GTP.glyU-tRNA + 45 EF-Tu.GTP.hisR-tRNA + 65 EF-Tu.GTP.ile1-tRNA + 5 EF-Tu.GTP.ile2-tRNA + 15 EF-Tu.GTP.leu1-tRNA + 35 EF-Tu.GTP.leu2-tRNA + 20 EF-Tu.GTP.leuU-tRNA + 5 EF-Tu.GTP.leuW-tRNA + 15 EF-Tu.GTP.leuZ-tRNA + 55 EF-Tu.GTP.lys1-tRNA + 15 EF-Tu.GTP.met1-tRNA + 40 EF-Tu.GTP.phe1-tRNA + 30 EF-Tu.GTP.pro1-tRNA + 10 EF-Tu.GTP.pro2-tRNA + 5 EF-Tu.GTP.ser1-tRNA + 10 EF-Tu.GTP.ser2-tRNA + 5 EF-Tu.GTP.ser3-tRNA + 20 EF-Tu.GTP.serV-tRNA + 10 EF-Tu.GTP.thr1-tRNA + 5 EF-Tu.GTP.thr2-tRNA + 10 EF-Tu.GTP.thr3-tRNA + 5 EF-Tu.GTP.thrU-tRNA + 10 EF-Tu.GTP.trpT-tRNA + 35 EF-Tu.GTP.tyr1-tRNA + 25 EF-Tu.GTP.val1-tRNA + 10 EF-Tu.GTP.val2-tRNA + 10 EF-Tu.GTP.val3-tRNA + 4475 mg2 + rib_ini_b1108_5 -> rib_70_elo1_b1108_5_cplx. tl_elo_b1108_5_rib1, no gene assigned.
- 890 H2O + rib_70_elo1_b1108_5_cplx -> 890 EF-G.GDP + 890 EF-Tu.GDP + 15 ala1_tRNA + 10 ala2_tRNA + 45 arg1_tRNA + 15 argX_tRNA + 55 asn1_tRNA + 60 asp1_tRNA + 20 cysT_tRNA + 5 fmet_tRNA + 30 gln1_tRNA + 10 gln2_tRNA + 75 glu1_tRNA + 35 gly1_tRNA + 5 glyT_tRNA + 1780 H+ + 45 hisR_tRNA + 65 ile1_tRNA + 5 ile2_tRNA + 15 leu1_tRNA + 35 leu2_tRNA + 20 leuU_tRNA + 5 leuW_tRNA + 15 leuZ_tRNA + 55 lys1_tRNA + 15 met1_tRNA + 4475 mg2 + 40 phe1_tRNA + 1780 Phosphate + 30 pro1_tRNA + 10 pro2_tRNA + rib_70_elo2_b1108_5_cplx + 5 ser1_tRNA + 10 ser2_tRNA + 5 ser3_tRNA + 20 serV_tRNA + 10 thr1_tRNA + 5 thr2_tRNA + 10 thr3_tRNA + 5 thrU_tRNA + 10 trpT_tRNA + 35 tyr1_tRNA + 25 val1_tRNA + 10 val2_tRNA + 10 val3_tRNA. tl_elo_b1108_5_rib2, no gene assigned.
- 5196 EF-G.GTP + 384 EF-Tu.GTP.ala1-tRNA + 84 EF-Tu.GTP.ala2-tRNA + 264 EF-Tu.GTP.arg1-tRNA + 276 EF-Tu.GTP.asn1-tRNA + 216 EF-Tu.GTP.asp1-tRNA + 48 EF-Tu.GTP.cysT-tRNA + 132 EF-Tu.GTP.gln1-tRNA + 36 EF-Tu.GTP.gln2-tRNA + 276 EF-Tu.GTP.glu1-tRNA + 396 EF-Tu.GTP.gly1-tRNA + 48 EF-Tu.GTP.glyT-tRNA + 60 EF-Tu.GTP.glyU-tRNA + 204 EF-Tu.GTP.hisR-tRNA + 312 EF-Tu.GTP.ile1-tRNA + 420 EF-Tu.GTP.leu1-tRNA + 84 EF-Tu.GTP.leu2-tRNA + 60 EF-Tu.GTP.leuU-tRNA + 24 EF-Tu.GTP.leuW-tRNA + 24 EF-Tu.GTP.leuZ-tRNA + 300 EF-Tu.GTP.lys1-tRNA + 168 EF-Tu.GTP.met1-tRNA + 132 EF-Tu.GTP.phe1-tRNA + 132 EF-Tu.GTP.pro1-tRNA + 12 EF-Tu.GTP.pro2-tRNA + 60 EF-Tu.GTP.proM-tRNA + 48 EF-Tu.GTP.ser1-tRNA + 24 EF-Tu.GTP.ser2-tRNA + 60 EF-Tu.GTP.ser3-tRNA + 24 EF-Tu.GTP.serT-tRNA + 84 EF-Tu.GTP.serV-tRNA + 108 EF-Tu.GTP.thr1-tRNA + 72 EF-Tu.GTP.thr2-tRNA + 108 EF-Tu.GTP.thr3-tRNA + 24 EF-Tu.GTP.thrU-tRNA + 24 EF-Tu.GTP.trpT-tRNA + 144 EF-Tu.GTP.tyr1-tRNA + 168 EF-Tu.GTP.val1-tRNA + 108 EF-Tu.GTP.val2-tRNA + 48 EF-Tu.GTP.val3-tRNA + 25980 mg2 + rib_ini_b1109_12 -> rib_70_elo1_b1109_12_cplx. tl_elo_b1109_12_rib1, no gene assigned.
- 5184 H2O + rib_70_elo1_b1109_12_cplx -> 5184 EF-G.GDP + 5184 EF-Tu.GDP + 384 ala1_tRNA + 84 ala2_tRNA + 264 arg1_tRNA + 276 asn1_tRNA + 216 asp1_tRNA + 48 cysT_tRNA + 12 fmet_tRNA + 132 gln1_tRNA + 36 gln2_tRNA + 276 glu1_tRNA + 396 gly1_tRNA + 48 glyT_tRNA + 60 glyU_tRNA + 10368 H+ + 192 hisR_tRNA + 312 ile1_tRNA + 420 leu1_tRNA + 84 leu2_tRNA + 60 leuU_tRNA + 24 leuW_tRNA + 24 leuZ_tRNA + 300 lys1_tRNA + 168 met1_tRNA + 25980 mg2 + 132 phe1_tRNA + 10368 Phosphate + 132 pro1_tRNA + 12 pro2_tRNA + 60 proM_tRNA + rib_70_elo2_b1109_12_cplx + 48 ser1_tRNA + 24 ser2_tRNA + 60 ser3_tRNA + 24 serT_tRNA + 84 serV_tRNA + 108 thr1_tRNA + 72 thr2_tRNA + 108 thr3_tRNA + 24 thrU_tRNA + 24 trpT_tRNA + 144 tyr1_tRNA + 168 val1_tRNA + 108 val2_tRNA + 48 val3_tRNA. tl_elo_b1109_12_rib2, no gene assigned.
- 433 EF-G.GTP + 32 EF-Tu.GTP.ala1-tRNA + 7 EF-Tu.GTP.ala2-tRNA + 22 EF-Tu.GTP.arg1-tRNA + 23 EF-Tu.GTP.asn1-tRNA + 18 EF-Tu.GTP.asp1-tRNA + 4 EF-Tu.GTP.cysT-tRNA + 11 EF-Tu.GTP.gln1-tRNA + 3 EF-Tu.GTP.gln2-tRNA + 23 EF-Tu.GTP.glu1-tRNA + 33 EF-Tu.GTP.gly1-tRNA + 4 EF-Tu.GTP.glyT-tRNA + 5 EF-Tu.GTP.glyU-tRNA + 17 EF-Tu.GTP.hisR-tRNA + 26 EF-Tu.GTP.ile1-tRNA + 35 EF-Tu.GTP.leu1-tRNA + 7 EF-Tu.GTP.leu2-tRNA + 5 EF-Tu.GTP.leuU-tRNA + 2 EF-Tu.GTP.leuW-tRNA + 2 EF-Tu.GTP.leuZ-tRNA + 25 EF-Tu.GTP.lys1-tRNA + 14 EF-Tu.GTP.met1-tRNA + 11 EF-Tu.GTP.phe1-tRNA + 11 EF-Tu.GTP.pro1-tRNA + EF-Tu.GTP.pro2-tRNA + 5 EF-Tu.GTP.proM-tRNA + 4 EF-Tu.GTP.ser1-tRNA + 2 EF-Tu.GTP.ser2-tRNA + 5 EF-Tu.GTP.ser3-tRNA + 2 EF-Tu.GTP.serT-tRNA + 7 EF-Tu.GTP.serV-tRNA + 9 EF-Tu.GTP.thr1-tRNA + 6 EF-Tu.GTP.thr2-tRNA + 9 EF-Tu.GTP.thr3-tRNA + 2 EF-Tu.GTP.thrU-tRNA + 2 EF-Tu.GTP.trpT-tRNA + 12 EF-Tu.GTP.tyr1-tRNA + 14 EF-Tu.GTP.val1-tRNA + 9 EF-Tu.GTP.val2-tRNA + 4 EF-Tu.GTP.val3-tRNA + 2165 mg2 + rib_ini_b1109_1 -> rib_70_elo1_b1109_1_cplx. tl_elo_b1109_1_rib1, no gene assigned.
- 432 H2O + rib_70_elo1_b1109_1_cplx -> 432 EF-G.GDP + 432 EF-Tu.GDP + 32 ala1_tRNA + 7 ala2_tRNA + 22 arg1_tRNA + 23 asn1_tRNA + 18 asp1_tRNA + 4 cysT_tRNA + fmet_tRNA + 11 gln1_tRNA + 3 gln2_tRNA + 23 glu1_tRNA + 33 gly1_tRNA + 4 glyT_tRNA + 5 glyU_tRNA + 864 H+ + 16 hisR_tRNA + 26 ile1_tRNA + 35 leu1_tRNA + 7 leu2_tRNA + 5 leuU_tRNA + 2 leuW_tRNA + 2 leuZ_tRNA + 25 lys1_tRNA + 14 met1_tRNA + 2165 mg2 + 11 phe1_tRNA + 864 Phosphate + 11 pro1_tRNA + pro2_tRNA + 5 proM_tRNA + rib_70_elo2_b1109_1_cplx + 4 ser1_tRNA + 2 ser2_tRNA + 5 ser3_tRNA + 2 serT_tRNA + 7 serV_tRNA + 9 thr1_tRNA + 6 thr2_tRNA + 9 thr3_tRNA + 2 thrU_tRNA + 2 trpT_tRNA + 12 tyr1_tRNA + 14 val1_tRNA + 9 val2_tRNA + 4 val3_tRNA. tl_elo_b1109_1_rib2, no gene assigned.
- 10825 EF-G.GTP + 800 EF-Tu.GTP.ala1-tRNA + 175 EF-Tu.GTP.ala2-tRNA + 550 EF-Tu.GTP.arg1-tRNA + 575 EF-Tu.GTP.asn1-tRNA + 450 EF-Tu.GTP.asp1-tRNA + 100 EF-Tu.GTP.cysT-tRNA + 275 EF-Tu.GTP.gln1-tRNA + 75 EF-Tu.GTP.gln2-tRNA + 575 EF-Tu.GTP.glu1-tRNA + 825 EF-Tu.GTP.gly1-tRNA + 100 EF-Tu.GTP.glyT-tRNA + 125 EF-Tu.GTP.glyU-tRNA + 425 EF-Tu.GTP.hisR-tRNA + 650 EF-Tu.GTP.ile1-tRNA + 875 EF-Tu.GTP.leu1-tRNA + 175 EF-Tu.GTP.leu2-tRNA + 125 EF-Tu.GTP.leuU-tRNA + 50 EF-Tu.GTP.leuW-tRNA + 50 EF-Tu.GTP.leuZ-tRNA + 625 EF-Tu.GTP.lys1-tRNA + 350 EF-Tu.GTP.met1-tRNA + 275 EF-Tu.GTP.phe1-tRNA + 275 EF-Tu.GTP.pro1-tRNA + 25 EF-Tu.GTP.pro2-tRNA + 125 EF-Tu.GTP.proM-tRNA + 100 EF-Tu.GTP.ser1-tRNA + 50 EF-Tu.GTP.ser2-tRNA + 125 EF-Tu.GTP.ser3-tRNA + 50 EF-Tu.GTP.serT-tRNA + 175 EF-Tu.GTP.serV-tRNA + 225 EF-Tu.GTP.thr1-tRNA + 150 EF-Tu.GTP.thr2-tRNA + 225 EF-Tu.GTP.thr3-tRNA + 50 EF-Tu.GTP.thrU-tRNA + 50 EF-Tu.GTP.trpT-tRNA + 300 EF-Tu.GTP.tyr1-tRNA + 350 EF-Tu.GTP.val1-tRNA + 225 EF-Tu.GTP.val2-tRNA + 100 EF-Tu.GTP.val3-tRNA + 54125 mg2 + rib_ini_b1109_25 -> rib_70_elo1_b1109_25_cplx. tl_elo_b1109_25_rib1, no gene assigned.
- 10800 H2O + rib_70_elo1_b1109_25_cplx -> 10800 EF-G.GDP + 10800 EF-Tu.GDP + 800 ala1_tRNA + 175 ala2_tRNA + 550 arg1_tRNA + 575 asn1_tRNA + 450 asp1_tRNA + 100 cysT_tRNA + 25 fmet_tRNA + 275 gln1_tRNA + 75 gln2_tRNA + 575 glu1_tRNA + 825 gly1_tRNA + 100 glyT_tRNA + 125 glyU_tRNA + 21600 H+ + 400 hisR_tRNA + 650 ile1_tRNA + 875 leu1_tRNA + 175 leu2_tRNA + 125 leuU_tRNA + 50 leuW_tRNA + 50 leuZ_tRNA + 625 lys1_tRNA + 350 met1_tRNA + 54125 mg2 + 275 phe1_tRNA + 21600 Phosphate + 275 pro1_tRNA + 25 pro2_tRNA + 125 proM_tRNA + rib_70_elo2_b1109_25_cplx + 100 ser1_tRNA + 50 ser2_tRNA + 125 ser3_tRNA + 50 serT_tRNA + 175 serV_tRNA + 225 thr1_tRNA + 150 thr2_tRNA + 225 thr3_tRNA + 50 thrU_tRNA + 50 trpT_tRNA + 300 tyr1_tRNA + 350 val1_tRNA + 225 val2_tRNA + 100 val3_tRNA. tl_elo_b1109_25_rib2, no gene assigned.
- 1147 EF-G.GTP + 72 EF-Tu.GTP.ala1-tRNA + 37 EF-Tu.GTP.ala2-tRNA + 82 EF-Tu.GTP.arg1-tRNA + EF-Tu.GTP.argW-tRNA + 10 EF-Tu.GTP.argX-tRNA + 33 EF-Tu.GTP.asn1-tRNA + 69 EF-Tu.GTP.asp1-tRNA + 7 EF-Tu.GTP.cysT-tRNA + 41 EF-Tu.GTP.gln1-tRNA + 18 EF-Tu.GTP.gln2-tRNA + 93 EF-Tu.GTP.glu1-tRNA + 50 EF-Tu.GTP.gly1-tRNA + 6 EF-Tu.GTP.glyT-tRNA + 10 EF-Tu.GTP.glyU-tRNA + 34 EF-Tu.GTP.hisR-tRNA + 61 EF-Tu.GTP.ile1-tRNA + 86 EF-Tu.GTP.leu1-tRNA + 14 EF-Tu.GTP.leu2-tRNA + 30 EF-Tu.GTP.leuU-tRNA + 3 EF-Tu.GTP.leuW-tRNA + 7 EF-Tu.GTP.leuZ-tRNA + 43 EF-Tu.GTP.lys1-tRNA + 29 EF-Tu.GTP.met1-tRNA + 46 EF-Tu.GTP.phe1-tRNA + 30 EF-Tu.GTP.pro1-tRNA + 7 EF-Tu.GTP.pro2-tRNA + 6 EF-Tu.GTP.proL-tRNA + 13 EF-Tu.GTP.proM-tRNA + 3 EF-Tu.GTP.ser1-tRNA + EF-Tu.GTP.ser2-tRNA + 12 EF-Tu.GTP.ser3-tRNA + 5 EF-Tu.GTP.serT-tRNA + 26 EF-Tu.GTP.serV-tRNA + 21 EF-Tu.GTP.thr1-tRNA + 8 EF-Tu.GTP.thr2-tRNA + 21 EF-Tu.GTP.thr3-tRNA + 8 EF-Tu.GTP.thrU-tRNA + 10 EF-Tu.GTP.trpT-tRNA + 27 EF-Tu.GTP.tyr1-tRNA + 42 EF-Tu.GTP.val1-tRNA + 14 EF-Tu.GTP.val2-tRNA + 11 EF-Tu.GTP.val3-tRNA + 5735 mg2 + rib_ini_b1114_1 -> rib_70_elo1_b1114_1_cplx. tl_elo_b1114_1_rib1, no gene assigned.
- 1146 H2O + rib_70_elo1_b1114_1_cplx -> 1146 EF-G.GDP + 1146 EF-Tu.GDP + 71 ala1_tRNA + 37 ala2_tRNA + 82 arg1_tRNA + argW_tRNA + 10 argX_tRNA + 33 asn1_tRNA + 69 asp1_tRNA + 7 cysT_tRNA + fmet_tRNA + 41 gln1_tRNA + 18 gln2_tRNA + 93 glu1_tRNA + 50 gly1_tRNA + 6 glyT_tRNA + 10 glyU_tRNA + 2292 H+ + 34 hisR_tRNA + 61 ile1_tRNA + 86 leu1_tRNA + 14 leu2_tRNA + 30 leuU_tRNA + 3 leuW_tRNA + 7 leuZ_tRNA + 43 lys1_tRNA + 29 met1_tRNA + 5735 mg2 + 46 phe1_tRNA + 2292 Phosphate + 30 pro1_tRNA + 7 pro2_tRNA + 6 proL_tRNA + 13 proM_tRNA + rib_70_elo2_b1114_1_cplx + 3 ser1_tRNA + ser2_tRNA + 12 ser3_tRNA + 5 serT_tRNA + 26 serV_tRNA + 21 thr1_tRNA + 8 thr2_tRNA + 21 thr3_tRNA + 8 thrU_tRNA + 10 trpT_tRNA + 27 tyr1_tRNA + 42 val1_tRNA + 14 val2_tRNA + 11 val3_tRNA. tl_elo_b1114_1_rib2, no gene assigned.
- 37851 EF-G.GTP + 2376 EF-Tu.GTP.ala1-tRNA + 1221 EF-Tu.GTP.ala2-tRNA + 2706 EF-Tu.GTP.arg1-tRNA + 33 EF-Tu.GTP.argW-tRNA + 330 EF-Tu.GTP.argX-tRNA + 1089 EF-Tu.GTP.asn1-tRNA + 2277 EF-Tu.GTP.asp1-tRNA + 231 EF-Tu.GTP.cysT-tRNA + 1353 EF-Tu.GTP.gln1-tRNA + 594 EF-Tu.GTP.gln2-tRNA + 3069 EF-Tu.GTP.glu1-tRNA + 1650 EF-Tu.GTP.gly1-tRNA + 198 EF-Tu.GTP.glyT-tRNA + 330 EF-Tu.GTP.glyU-tRNA + 1122 EF-Tu.GTP.hisR-tRNA + 2013 EF-Tu.GTP.ile1-tRNA + 2838 EF-Tu.GTP.leu1-tRNA + 462 EF-Tu.GTP.leu2-tRNA + 990 EF-Tu.GTP.leuU-tRNA + 99 EF-Tu.GTP.leuW-tRNA + 231 EF-Tu.GTP.leuZ-tRNA + 1419 EF-Tu.GTP.lys1-tRNA + 957 EF-Tu.GTP.met1-tRNA + 1518 EF-Tu.GTP.phe1-tRNA + 990 EF-Tu.GTP.pro1-tRNA + 231 EF-Tu.GTP.pro2-tRNA + 198 EF-Tu.GTP.proL-tRNA + 429 EF-Tu.GTP.proM-tRNA + 99 EF-Tu.GTP.ser1-tRNA + 33 EF-Tu.GTP.ser2-tRNA + 396 EF-Tu.GTP.ser3-tRNA + 165 EF-Tu.GTP.serT-tRNA + 858 EF-Tu.GTP.serV-tRNA + 693 EF-Tu.GTP.thr1-tRNA + 264 EF-Tu.GTP.thr2-tRNA + 693 EF-Tu.GTP.thr3-tRNA + 264 EF-Tu.GTP.thrU-tRNA + 330 EF-Tu.GTP.trpT-tRNA + 891 EF-Tu.GTP.tyr1-tRNA + 1386 EF-Tu.GTP.val1-tRNA + 462 EF-Tu.GTP.val2-tRNA + 363 EF-Tu.GTP.val3-tRNA + 189255 mg2 + rib_ini_b1114_33 -> rib_70_elo1_b1114_33_cplx. tl_elo_b1114_33_rib1, no gene assigned.
- 37818 H2O + rib_70_elo1_b1114_33_cplx -> 37818 EF-G.GDP + 37818 EF-Tu.GDP + 2343 ala1_tRNA + 1221 ala2_tRNA + 2706 arg1_tRNA + 33 argW_tRNA + 330 argX_tRNA + 1089 asn1_tRNA + 2277 asp1_tRNA + 231 cysT_tRNA + 33 fmet_tRNA + 1353 gln1_tRNA + 594 gln2_tRNA + 3069 glu1_tRNA + 1650 gly1_tRNA + 198 glyT_tRNA + 330 glyU_tRNA + 75636 H+ + 1122 hisR_tRNA + 2013 ile1_tRNA + 2838 leu1_tRNA + 462 leu2_tRNA + 990 leuU_tRNA + 99 leuW_tRNA + 231 leuZ_tRNA + 1419 lys1_tRNA + 957 met1_tRNA + 189255 mg2 + 1518 phe1_tRNA + 75636 Phosphate + 990 pro1_tRNA + 231 pro2_tRNA + 198 proL_tRNA + 429 proM_tRNA + rib_70_elo2_b1114_33_cplx + 99 ser1_tRNA + 33 ser2_tRNA + 396 ser3_tRNA + 165 serT_tRNA + 858 serV_tRNA + 693 thr1_tRNA + 264 thr2_tRNA + 693 thr3_tRNA + 264 thrU_tRNA + 330 trpT_tRNA + 891 tyr1_tRNA + 1386 val1_tRNA + 462 val2_tRNA + 363 val3_tRNA. tl_elo_b1114_33_rib2, no gene assigned.
- 76849 EF-G.GTP + 4824 EF-Tu.GTP.ala1-tRNA + 2479 EF-Tu.GTP.ala2-tRNA + 5494 EF-Tu.GTP.arg1-tRNA + 67 EF-Tu.GTP.argW-tRNA + 670 EF-Tu.GTP.argX-tRNA + 2211 EF-Tu.GTP.asn1-tRNA + 4623 EF-Tu.GTP.asp1-tRNA + 469 EF-Tu.GTP.cysT-tRNA + 2747 EF-Tu.GTP.gln1-tRNA + 1206 EF-Tu.GTP.gln2-tRNA + 6231 EF-Tu.GTP.glu1-tRNA + 3350 EF-Tu.GTP.gly1-tRNA + 402 EF-Tu.GTP.glyT-tRNA + 670 EF-Tu.GTP.glyU-tRNA + 2278 EF-Tu.GTP.hisR-tRNA + 4087 EF-Tu.GTP.ile1-tRNA + 5762 EF-Tu.GTP.leu1-tRNA + 938 EF-Tu.GTP.leu2-tRNA + 2010 EF-Tu.GTP.leuU-tRNA + 201 EF-Tu.GTP.leuW-tRNA + 469 EF-Tu.GTP.leuZ-tRNA + 2881 EF-Tu.GTP.lys1-tRNA + 1943 EF-Tu.GTP.met1-tRNA + 3082 EF-Tu.GTP.phe1-tRNA + 2010 EF-Tu.GTP.pro1-tRNA + 469 EF-Tu.GTP.pro2-tRNA + 402 EF-Tu.GTP.proL-tRNA + 871 EF-Tu.GTP.proM-tRNA + 201 EF-Tu.GTP.ser1-tRNA + 67 EF-Tu.GTP.ser2-tRNA + 804 EF-Tu.GTP.ser3-tRNA + 335 EF-Tu.GTP.serT-tRNA + 1742 EF-Tu.GTP.serV-tRNA + 1407 EF-Tu.GTP.thr1-tRNA + 536 EF-Tu.GTP.thr2-tRNA + 1407 EF-Tu.GTP.thr3-tRNA + 536 EF-Tu.GTP.thrU-tRNA + 670 EF-Tu.GTP.trpT-tRNA + 1809 EF-Tu.GTP.tyr1-tRNA + 2814 EF-Tu.GTP.val1-tRNA + 938 EF-Tu.GTP.val2-tRNA + 737 EF-Tu.GTP.val3-tRNA + 384245 mg2 + rib_ini_b1114_67 -> rib_70_elo1_b1114_67_cplx. tl_elo_b1114_67_rib1, no gene assigned.
- 76782 H2O + rib_70_elo1_b1114_67_cplx -> 76782 EF-G.GDP + 76782 EF-Tu.GDP + 4757 ala1_tRNA + 2479 ala2_tRNA + 5494 arg1_tRNA + 67 argW_tRNA + 670 argX_tRNA + 2211 asn1_tRNA + 4623 asp1_tRNA + 469 cysT_tRNA + 67 fmet_tRNA + 2747 gln1_tRNA + 1206 gln2_tRNA + 6231 glu1_tRNA + 3350 gly1_tRNA + 402 glyT_tRNA + 670 glyU_tRNA + 153564 H+ + 2278 hisR_tRNA + 4087 ile1_tRNA + 5762 leu1_tRNA + 938 leu2_tRNA + 2010 leuU_tRNA + 201 leuW_tRNA + 469 leuZ_tRNA + 2881 lys1_tRNA + 1943 met1_tRNA + 384245 mg2 + 3082 phe1_tRNA + 153564 Phosphate + 2010 pro1_tRNA + 469 pro2_tRNA + 402 proL_tRNA + 871 proM_tRNA + rib_70_elo2_b1114_67_cplx + 201 ser1_tRNA + 67 ser2_tRNA + 804 ser3_tRNA + 335 serT_tRNA + 1742 serV_tRNA + 1407 thr1_tRNA + 536 thr2_tRNA + 1407 thr3_tRNA + 536 thrU_tRNA + 670 trpT_tRNA + 1809 tyr1_tRNA + 2814 val1_tRNA + 938 val2_tRNA + 737 val3_tRNA. tl_elo_b1114_67_rib2, no gene assigned.
- 5134 EF-G.GTP + 340 EF-Tu.GTP.ala1-tRNA + 136 EF-Tu.GTP.ala2-tRNA + 289 EF-Tu.GTP.arg1-tRNA + 34 EF-Tu.GTP.argW-tRNA + 34 EF-Tu.GTP.argX-tRNA + 119 EF-Tu.GTP.asn1-tRNA + 408 EF-Tu.GTP.asp1-tRNA + 119 EF-Tu.GTP.cysT-tRNA + 85 EF-Tu.GTP.gln1-tRNA + 102 EF-Tu.GTP.gln2-tRNA + 221 EF-Tu.GTP.glu1-tRNA + 476 EF-Tu.GTP.gly1-tRNA + 85 EF-Tu.GTP.glyT-tRNA + 68 EF-Tu.GTP.glyU-tRNA + 136 EF-Tu.GTP.hisR-tRNA + 272 EF-Tu.GTP.ile1-tRNA + 255 EF-Tu.GTP.leu1-tRNA + 68 EF-Tu.GTP.leu2-tRNA + 119 EF-Tu.GTP.leuU-tRNA + 34 EF-Tu.GTP.leuW-tRNA + 119 EF-Tu.GTP.leuZ-tRNA + 102 EF-Tu.GTP.lys1-tRNA + 102 EF-Tu.GTP.met1-tRNA + 204 EF-Tu.GTP.phe1-tRNA + 187 EF-Tu.GTP.pro1-tRNA + 51 EF-Tu.GTP.pro2-tRNA + 34 EF-Tu.GTP.proL-tRNA + 17 EF-Tu.GTP.proM-tRNA + 34 EF-Tu.GTP.ser2-tRNA + 17 EF-Tu.GTP.ser3-tRNA + 17 EF-Tu.GTP.serT-tRNA + 85 EF-Tu.GTP.serV-tRNA + 102 EF-Tu.GTP.thr1-tRNA + 17 EF-Tu.GTP.thr2-tRNA + 34 EF-Tu.GTP.thr3-tRNA + 68 EF-Tu.GTP.thrU-tRNA + 51 EF-Tu.GTP.trpT-tRNA + 204 EF-Tu.GTP.tyr1-tRNA + 119 EF-Tu.GTP.val1-tRNA + 68 EF-Tu.GTP.val2-tRNA + 102 EF-Tu.GTP.val3-tRNA + 25670 mg2 + rib_ini_b1119_17 -> rib_70_elo1_b1119_17_cplx. tl_elo_b1119_17_rib1, no gene assigned.
- 5117 H2O + rib_70_elo1_b1119_17_cplx -> 5117 EF-G.GDP + 5117 EF-Tu.GDP + 340 ala1_tRNA + 136 ala2_tRNA + 289 arg1_tRNA + 34 argW_tRNA + 34 argX_tRNA + 119 asn1_tRNA + 391 asp1_tRNA + 119 cysT_tRNA + 17 fmet_tRNA + 85 gln1_tRNA + 102 gln2_tRNA + 221 glu1_tRNA + 476 gly1_tRNA + 85 glyT_tRNA + 68 glyU_tRNA + 10234 H+ + 136 hisR_tRNA + 272 ile1_tRNA + 255 leu1_tRNA + 68 leu2_tRNA + 119 leuU_tRNA + 34 leuW_tRNA + 119 leuZ_tRNA + 102 lys1_tRNA + 102 met1_tRNA + 25670 mg2 + 204 phe1_tRNA + 10234 Phosphate + 187 pro1_tRNA + 51 pro2_tRNA + 34 proL_tRNA + 17 proM_tRNA + rib_70_elo2_b1119_17_cplx + 34 ser2_tRNA + 17 ser3_tRNA + 17 serT_tRNA + 85 serV_tRNA + 102 thr1_tRNA + 17 thr2_tRNA + 34 thr3_tRNA + 68 thrU_tRNA + 51 trpT_tRNA + 204 tyr1_tRNA + 119 val1_tRNA + 68 val2_tRNA + 102 val3_tRNA. tl_elo_b1119_17_rib2, no gene assigned.
- 302 EF-G.GTP + 20 EF-Tu.GTP.ala1-tRNA + 8 EF-Tu.GTP.ala2-tRNA + 17 EF-Tu.GTP.arg1-tRNA + 2 EF-Tu.GTP.argW-tRNA + 2 EF-Tu.GTP.argX-tRNA + 7 EF-Tu.GTP.asn1-tRNA + 24 EF-Tu.GTP.asp1-tRNA + 7 EF-Tu.GTP.cysT-tRNA + 5 EF-Tu.GTP.gln1-tRNA + 6 EF-Tu.GTP.gln2-tRNA + 13 EF-Tu.GTP.glu1-tRNA + 28 EF-Tu.GTP.gly1-tRNA + 5 EF-Tu.GTP.glyT-tRNA + 4 EF-Tu.GTP.glyU-tRNA + 8 EF-Tu.GTP.hisR-tRNA + 16 EF-Tu.GTP.ile1-tRNA + 15 EF-Tu.GTP.leu1-tRNA + 4 EF-Tu.GTP.leu2-tRNA + 7 EF-Tu.GTP.leuU-tRNA + 2 EF-Tu.GTP.leuW-tRNA + 7 EF-Tu.GTP.leuZ-tRNA + 6 EF-Tu.GTP.lys1-tRNA + 6 EF-Tu.GTP.met1-tRNA + 12 EF-Tu.GTP.phe1-tRNA + 11 EF-Tu.GTP.pro1-tRNA + 3 EF-Tu.GTP.pro2-tRNA + 2 EF-Tu.GTP.proL-tRNA + EF-Tu.GTP.proM-tRNA + 2 EF-Tu.GTP.ser2-tRNA + EF-Tu.GTP.ser3-tRNA + EF-Tu.GTP.serT-tRNA + 5 EF-Tu.GTP.serV-tRNA + 6 EF-Tu.GTP.thr1-tRNA + EF-Tu.GTP.thr2-tRNA + 2 EF-Tu.GTP.thr3-tRNA + 4 EF-Tu.GTP.thrU-tRNA + 3 EF-Tu.GTP.trpT-tRNA + 12 EF-Tu.GTP.tyr1-tRNA + 7 EF-Tu.GTP.val1-tRNA + 4 EF-Tu.GTP.val2-tRNA + 6 EF-Tu.GTP.val3-tRNA + 1510 mg2 + rib_ini_b1119_1 -> rib_70_elo1_b1119_1_cplx. tl_elo_b1119_1_rib1, no gene assigned.
- 301 H2O + rib_70_elo1_b1119_1_cplx -> 301 EF-G.GDP + 301 EF-Tu.GDP + 20 ala1_tRNA + 8 ala2_tRNA + 17 arg1_tRNA + 2 argW_tRNA + 2 argX_tRNA + 7 asn1_tRNA + 23 asp1_tRNA + 7 cysT_tRNA + fmet_tRNA + 5 gln1_tRNA + 6 gln2_tRNA + 13 glu1_tRNA + 28 gly1_tRNA + 5 glyT_tRNA + 4 glyU_tRNA + 602 H+ + 8 hisR_tRNA + 16 ile1_tRNA + 15 leu1_tRNA + 4 leu2_tRNA + 7 leuU_tRNA + 2 leuW_tRNA + 7 leuZ_tRNA + 6 lys1_tRNA + 6 met1_tRNA + 1510 mg2 + 12 phe1_tRNA + 602 Phosphate + 11 pro1_tRNA + 3 pro2_tRNA + 2 proL_tRNA + proM_tRNA + rib_70_elo2_b1119_1_cplx + 2 ser2_tRNA + ser3_tRNA + serT_tRNA + 5 serV_tRNA + 6 thr1_tRNA + thr2_tRNA + 2 thr3_tRNA + 4 thrU_tRNA + 3 trpT_tRNA + 12 tyr1_tRNA + 7 val1_tRNA + 4 val2_tRNA + 6 val3_tRNA. tl_elo_b1119_1_rib2, no gene assigned.
- 2416 EF-G.GTP + 160 EF-Tu.GTP.ala1-tRNA + 64 EF-Tu.GTP.ala2-tRNA + 136 EF-Tu.GTP.arg1-tRNA + 16 EF-Tu.GTP.argW-tRNA + 16 EF-Tu.GTP.argX-tRNA + 56 EF-Tu.GTP.asn1-tRNA + 192 EF-Tu.GTP.asp1-tRNA + 56 EF-Tu.GTP.cysT-tRNA + 40 EF-Tu.GTP.gln1-tRNA + 48 EF-Tu.GTP.gln2-tRNA + 104 EF-Tu.GTP.glu1-tRNA + 224 EF-Tu.GTP.gly1-tRNA + 40 EF-Tu.GTP.glyT-tRNA + 32 EF-Tu.GTP.glyU-tRNA + 64 EF-Tu.GTP.hisR-tRNA + 128 EF-Tu.GTP.ile1-tRNA + 120 EF-Tu.GTP.leu1-tRNA + 32 EF-Tu.GTP.leu2-tRNA + 56 EF-Tu.GTP.leuU-tRNA + 16 EF-Tu.GTP.leuW-tRNA + 56 EF-Tu.GTP.leuZ-tRNA + 48 EF-Tu.GTP.lys1-tRNA + 48 EF-Tu.GTP.met1-tRNA + 96 EF-Tu.GTP.phe1-tRNA + 88 EF-Tu.GTP.pro1-tRNA + 24 EF-Tu.GTP.pro2-tRNA + 16 EF-Tu.GTP.proL-tRNA + 8 EF-Tu.GTP.proM-tRNA + 16 EF-Tu.GTP.ser2-tRNA + 8 EF-Tu.GTP.ser3-tRNA + 8 EF-Tu.GTP.serT-tRNA + 40 EF-Tu.GTP.serV-tRNA + 48 EF-Tu.GTP.thr1-tRNA + 8 EF-Tu.GTP.thr2-tRNA + 16 EF-Tu.GTP.thr3-tRNA + 32 EF-Tu.GTP.thrU-tRNA + 24 EF-Tu.GTP.trpT-tRNA + 96 EF-Tu.GTP.tyr1-tRNA + 56 EF-Tu.GTP.val1-tRNA + 32 EF-Tu.GTP.val2-tRNA + 48 EF-Tu.GTP.val3-tRNA + 12080 mg2 + rib_ini_b1119_8 -> rib_70_elo1_b1119_8_cplx. tl_elo_b1119_8_rib1, no gene assigned.
- 2408 H2O + rib_70_elo1_b1119_8_cplx -> 2408 EF-G.GDP + 2408 EF-Tu.GDP + 160 ala1_tRNA + 64 ala2_tRNA + 136 arg1_tRNA + 16 argW_tRNA + 16 argX_tRNA + 56 asn1_tRNA + 184 asp1_tRNA + 56 cysT_tRNA + 8 fmet_tRNA + 40 gln1_tRNA + 48 gln2_tRNA + 104 glu1_tRNA + 224 gly1_tRNA + 40 glyT_tRNA + 32 glyU_tRNA + 4816 H+ + 64 hisR_tRNA + 128 ile1_tRNA + 120 leu1_tRNA + 32 leu2_tRNA + 56 leuU_tRNA + 16 leuW_tRNA + 56 leuZ_tRNA + 48 lys1_tRNA + 48 met1_tRNA + 12080 mg2 + 96 phe1_tRNA + 4816 Phosphate + 88 pro1_tRNA + 24 pro2_tRNA + 16 proL_tRNA + 8 proM_tRNA + rib_70_elo2_b1119_8_cplx + 16 ser2_tRNA + 8 ser3_tRNA + 8 serT_tRNA + 40 serV_tRNA + 48 thr1_tRNA + 8 thr2_tRNA + 16 thr3_tRNA + 32 thrU_tRNA + 24 trpT_tRNA + 96 tyr1_tRNA + 56 val1_tRNA + 32 val2_tRNA + 48 val3_tRNA. tl_elo_b1119_8_rib2, no gene assigned.
- 4448 EF-G.GTP + 288 EF-Tu.GTP.ala1-tRNA + 128 EF-Tu.GTP.ala2-tRNA + 304 EF-Tu.GTP.arg1-tRNA + 32 EF-Tu.GTP.argU-tRNA + 48 EF-Tu.GTP.argX-tRNA + 144 EF-Tu.GTP.asn1-tRNA + 208 EF-Tu.GTP.asp1-tRNA + 64 EF-Tu.GTP.cysT-tRNA + 160 EF-Tu.GTP.gln1-tRNA + 48 EF-Tu.GTP.gln2-tRNA + 352 EF-Tu.GTP.glu1-tRNA + 208 EF-Tu.GTP.gly1-tRNA + 64 EF-Tu.GTP.glyT-tRNA + 64 EF-Tu.GTP.glyU-tRNA + 192 EF-Tu.GTP.hisR-tRNA + 176 EF-Tu.GTP.ile1-tRNA + 240 EF-Tu.GTP.leu1-tRNA + 80 EF-Tu.GTP.leu2-tRNA + 96 EF-Tu.GTP.leuU-tRNA + 32 EF-Tu.GTP.leuZ-tRNA + 192 EF-Tu.GTP.lys1-tRNA + 96 EF-Tu.GTP.met1-tRNA + 208 EF-Tu.GTP.phe1-tRNA + 112 EF-Tu.GTP.pro1-tRNA + 48 EF-Tu.GTP.pro2-tRNA + 16 EF-Tu.GTP.proL-tRNA + 64 EF-Tu.GTP.proM-tRNA + 16 EF-Tu.GTP.ser1-tRNA + 16 EF-Tu.GTP.ser2-tRNA + 32 EF-Tu.GTP.ser3-tRNA + 32 EF-Tu.GTP.serT-tRNA + 80 EF-Tu.GTP.serV-tRNA + 64 EF-Tu.GTP.thr1-tRNA + 32 EF-Tu.GTP.thr3-tRNA + 48 EF-Tu.GTP.thrU-tRNA + 48 EF-Tu.GTP.trpT-tRNA + 80 EF-Tu.GTP.tyr1-tRNA + 224 EF-Tu.GTP.val1-tRNA + 112 EF-Tu.GTP.val3-tRNA + 22240 mg2 + rib_ini_b1120_16 -> rib_70_elo1_b1120_16_cplx. tl_elo_b1120_16_rib1, no gene assigned.
- 4432 H2O + rib_70_elo1_b1120_16_cplx -> 4432 EF-G.GDP + 4432 EF-Tu.GDP + 288 ala1_tRNA + 112 ala2_tRNA + 304 arg1_tRNA + 32 argU_tRNA + 48 argX_tRNA + 144 asn1_tRNA + 208 asp1_tRNA + 64 cysT_tRNA + 16 fmet_tRNA + 160 gln1_tRNA + 48 gln2_tRNA + 352 glu1_tRNA + 208 gly1_tRNA + 64 glyT_tRNA + 64 glyU_tRNA + 8864 H+ + 192 hisR_tRNA + 176 ile1_tRNA + 240 leu1_tRNA + 80 leu2_tRNA + 96 leuU_tRNA + 32 leuZ_tRNA + 192 lys1_tRNA + 96 met1_tRNA + 22240 mg2 + 208 phe1_tRNA + 8864 Phosphate + 112 pro1_tRNA + 48 pro2_tRNA + 16 proL_tRNA + 64 proM_tRNA + rib_70_elo2_b1120_16_cplx + 16 ser1_tRNA + 16 ser2_tRNA + 32 ser3_tRNA + 32 serT_tRNA + 80 serV_tRNA + 64 thr1_tRNA + 32 thr3_tRNA + 48 thrU_tRNA + 48 trpT_tRNA + 80 tyr1_tRNA + 224 val1_tRNA + 112 val3_tRNA. tl_elo_b1120_16_rib2, no gene assigned.
- 278 EF-G.GTP + 18 EF-Tu.GTP.ala1-tRNA + 8 EF-Tu.GTP.ala2-tRNA + 19 EF-Tu.GTP.arg1-tRNA + 2 EF-Tu.GTP.argU-tRNA + 3 EF-Tu.GTP.argX-tRNA + 9 EF-Tu.GTP.asn1-tRNA + 13 EF-Tu.GTP.asp1-tRNA + 4 EF-Tu.GTP.cysT-tRNA + 10 EF-Tu.GTP.gln1-tRNA + 3 EF-Tu.GTP.gln2-tRNA + 22 EF-Tu.GTP.glu1-tRNA + 13 EF-Tu.GTP.gly1-tRNA + 4 EF-Tu.GTP.glyT-tRNA + 4 EF-Tu.GTP.glyU-tRNA + 12 EF-Tu.GTP.hisR-tRNA + 11 EF-Tu.GTP.ile1-tRNA + 15 EF-Tu.GTP.leu1-tRNA + 5 EF-Tu.GTP.leu2-tRNA + 6 EF-Tu.GTP.leuU-tRNA + 2 EF-Tu.GTP.leuZ-tRNA + 12 EF-Tu.GTP.lys1-tRNA + 6 EF-Tu.GTP.met1-tRNA + 13 EF-Tu.GTP.phe1-tRNA + 7 EF-Tu.GTP.pro1-tRNA + 3 EF-Tu.GTP.pro2-tRNA + EF-Tu.GTP.proL-tRNA + 4 EF-Tu.GTP.proM-tRNA + EF-Tu.GTP.ser1-tRNA + EF-Tu.GTP.ser2-tRNA + 2 EF-Tu.GTP.ser3-tRNA + 2 EF-Tu.GTP.serT-tRNA + 5 EF-Tu.GTP.serV-tRNA + 4 EF-Tu.GTP.thr1-tRNA + 2 EF-Tu.GTP.thr3-tRNA + 3 EF-Tu.GTP.thrU-tRNA + 3 EF-Tu.GTP.trpT-tRNA + 5 EF-Tu.GTP.tyr1-tRNA + 14 EF-Tu.GTP.val1-tRNA + 7 EF-Tu.GTP.val3-tRNA + 1390 mg2 + rib_ini_b1120_1 -> rib_70_elo1_b1120_1_cplx. tl_elo_b1120_1_rib1, no gene assigned.
- 277 H2O + rib_70_elo1_b1120_1_cplx -> 277 EF-G.GDP + 277 EF-Tu.GDP + 18 ala1_tRNA + 7 ala2_tRNA + 19 arg1_tRNA + 2 argU_tRNA + 3 argX_tRNA + 9 asn1_tRNA + 13 asp1_tRNA + 4 cysT_tRNA + fmet_tRNA + 10 gln1_tRNA + 3 gln2_tRNA + 22 glu1_tRNA + 13 gly1_tRNA + 4 glyT_tRNA + 4 glyU_tRNA + 554 H+ + 12 hisR_tRNA + 11 ile1_tRNA + 15 leu1_tRNA + 5 leu2_tRNA + 6 leuU_tRNA + 2 leuZ_tRNA + 12 lys1_tRNA + 6 met1_tRNA + 1390 mg2 + 13 phe1_tRNA + 554 Phosphate + 7 pro1_tRNA + 3 pro2_tRNA + proL_tRNA + 4 proM_tRNA + rib_70_elo2_b1120_1_cplx + ser1_tRNA + ser2_tRNA + 2 ser3_tRNA + 2 serT_tRNA + 5 serV_tRNA + 4 thr1_tRNA + 2 thr3_tRNA + 3 thrU_tRNA + 3 trpT_tRNA + 5 tyr1_tRNA + 14 val1_tRNA + 7 val3_tRNA. tl_elo_b1120_1_rib2, no gene assigned.
- 2224 EF-G.GTP + 144 EF-Tu.GTP.ala1-tRNA + 64 EF-Tu.GTP.ala2-tRNA + 152 EF-Tu.GTP.arg1-tRNA + 16 EF-Tu.GTP.argU-tRNA + 24 EF-Tu.GTP.argX-tRNA + 72 EF-Tu.GTP.asn1-tRNA + 104 EF-Tu.GTP.asp1-tRNA + 32 EF-Tu.GTP.cysT-tRNA + 80 EF-Tu.GTP.gln1-tRNA + 24 EF-Tu.GTP.gln2-tRNA + 176 EF-Tu.GTP.glu1-tRNA + 104 EF-Tu.GTP.gly1-tRNA + 32 EF-Tu.GTP.glyT-tRNA + 32 EF-Tu.GTP.glyU-tRNA + 96 EF-Tu.GTP.hisR-tRNA + 88 EF-Tu.GTP.ile1-tRNA + 120 EF-Tu.GTP.leu1-tRNA + 40 EF-Tu.GTP.leu2-tRNA + 48 EF-Tu.GTP.leuU-tRNA + 16 EF-Tu.GTP.leuZ-tRNA + 96 EF-Tu.GTP.lys1-tRNA + 48 EF-Tu.GTP.met1-tRNA + 104 EF-Tu.GTP.phe1-tRNA + 56 EF-Tu.GTP.pro1-tRNA + 24 EF-Tu.GTP.pro2-tRNA + 8 EF-Tu.GTP.proL-tRNA + 32 EF-Tu.GTP.proM-tRNA + 8 EF-Tu.GTP.ser1-tRNA + 8 EF-Tu.GTP.ser2-tRNA + 16 EF-Tu.GTP.ser3-tRNA + 16 EF-Tu.GTP.serT-tRNA + 40 EF-Tu.GTP.serV-tRNA + 32 EF-Tu.GTP.thr1-tRNA + 16 EF-Tu.GTP.thr3-tRNA + 24 EF-Tu.GTP.thrU-tRNA + 24 EF-Tu.GTP.trpT-tRNA + 40 EF-Tu.GTP.tyr1-tRNA + 112 EF-Tu.GTP.val1-tRNA + 56 EF-Tu.GTP.val3-tRNA + 11120 mg2 + rib_ini_b1120_8 -> rib_70_elo1_b1120_8_cplx. tl_elo_b1120_8_rib1, no gene assigned.
- 2216 H2O + rib_70_elo1_b1120_8_cplx -> 2216 EF-G.GDP + 2216 EF-Tu.GDP + 144 ala1_tRNA + 56 ala2_tRNA + 152 arg1_tRNA + 16 argU_tRNA + 24 argX_tRNA + 72 asn1_tRNA + 104 asp1_tRNA + 32 cysT_tRNA + 8 fmet_tRNA + 80 gln1_tRNA + 24 gln2_tRNA + 176 glu1_tRNA + 104 gly1_tRNA + 32 glyT_tRNA + 32 glyU_tRNA + 4432 H+ + 96 hisR_tRNA + 88 ile1_tRNA + 120 leu1_tRNA + 40 leu2_tRNA + 48 leuU_tRNA + 16 leuZ_tRNA + 96 lys1_tRNA + 48 met1_tRNA + 11120 mg2 + 104 phe1_tRNA + 4432 Phosphate + 56 pro1_tRNA + 24 pro2_tRNA + 8 proL_tRNA + 32 proM_tRNA + rib_70_elo2_b1120_8_cplx + 8 ser1_tRNA + 8 ser2_tRNA + 16 ser3_tRNA + 16 serT_tRNA + 40 serV_tRNA + 32 thr1_tRNA + 16 thr3_tRNA + 24 thrU_tRNA + 24 trpT_tRNA + 40 tyr1_tRNA + 112 val1_tRNA + 56 val3_tRNA. tl_elo_b1120_8_rib2, no gene assigned.
- 3470 EF-G.GTP + 270 EF-Tu.GTP.ala1-tRNA + 90 EF-Tu.GTP.ala2-tRNA + 80 EF-Tu.GTP.arg1-tRNA + 250 EF-Tu.GTP.asn1-tRNA + 230 EF-Tu.GTP.asp1-tRNA + 70 EF-Tu.GTP.gln1-tRNA + 210 EF-Tu.GTP.glu1-tRNA + 200 EF-Tu.GTP.gly1-tRNA + 20 EF-Tu.GTP.glyT-tRNA + 10 EF-Tu.GTP.glyU-tRNA + 20 EF-Tu.GTP.hisR-tRNA + 160 EF-Tu.GTP.ile1-tRNA + 200 EF-Tu.GTP.leu1-tRNA + 20 EF-Tu.GTP.leu2-tRNA + 70 EF-Tu.GTP.leuU-tRNA + 20 EF-Tu.GTP.leuZ-tRNA + 300 EF-Tu.GTP.lys1-tRNA + 100 EF-Tu.GTP.met1-tRNA + 90 EF-Tu.GTP.phe1-tRNA + 110 EF-Tu.GTP.pro1-tRNA + 20 EF-Tu.GTP.pro2-tRNA + 80 EF-Tu.GTP.proM-tRNA + 30 EF-Tu.GTP.ser1-tRNA + 20 EF-Tu.GTP.ser2-tRNA + 30 EF-Tu.GTP.ser3-tRNA + 20 EF-Tu.GTP.serT-tRNA + 80 EF-Tu.GTP.serV-tRNA + 100 EF-Tu.GTP.thr1-tRNA + 20 EF-Tu.GTP.thr2-tRNA + 40 EF-Tu.GTP.thr3-tRNA + 30 EF-Tu.GTP.thrU-tRNA + 90 EF-Tu.GTP.trpT-tRNA + 210 EF-Tu.GTP.tyr1-tRNA + 90 EF-Tu.GTP.val1-tRNA + 10 EF-Tu.GTP.val2-tRNA + 80 EF-Tu.GTP.val3-tRNA + 17350 mg2 + rib_ini_b1123_10 -> rib_70_elo1_b1123_10_cplx. tl_elo_b1123_10_rib1, no gene assigned.
- 3460 H2O + rib_70_elo1_b1123_10_cplx -> 3460 EF-G.GDP + 3460 EF-Tu.GDP + 270 ala1_tRNA + 90 ala2_tRNA + 70 arg1_tRNA + 250 asn1_tRNA + 230 asp1_tRNA + 10 fmet_tRNA + 70 gln1_tRNA + 210 glu1_tRNA + 200 gly1_tRNA + 20 glyT_tRNA + 10 glyU_tRNA + 6920 H+ + 20 hisR_tRNA + 160 ile1_tRNA + 200 leu1_tRNA + 20 leu2_tRNA + 70 leuU_tRNA + 20 leuZ_tRNA + 300 lys1_tRNA + 100 met1_tRNA + 17350 mg2 + 90 phe1_tRNA + 6920 Phosphate + 110 pro1_tRNA + 20 pro2_tRNA + 80 proM_tRNA + rib_70_elo2_b1123_10_cplx + 30 ser1_tRNA + 20 ser2_tRNA + 30 ser3_tRNA + 20 serT_tRNA + 80 serV_tRNA + 100 thr1_tRNA + 20 thr2_tRNA + 40 thr3_tRNA + 30 thrU_tRNA + 90 trpT_tRNA + 210 tyr1_tRNA + 90 val1_tRNA + 10 val2_tRNA + 80 val3_tRNA. tl_elo_b1123_10_rib2, no gene assigned.
- 347 EF-G.GTP + 27 EF-Tu.GTP.ala1-tRNA + 9 EF-Tu.GTP.ala2-tRNA + 8 EF-Tu.GTP.arg1-tRNA + 25 EF-Tu.GTP.asn1-tRNA + 23 EF-Tu.GTP.asp1-tRNA + 7 EF-Tu.GTP.gln1-tRNA + 21 EF-Tu.GTP.glu1-tRNA + 20 EF-Tu.GTP.gly1-tRNA + 2 EF-Tu.GTP.glyT-tRNA + EF-Tu.GTP.glyU-tRNA + 2 EF-Tu.GTP.hisR-tRNA + 16 EF-Tu.GTP.ile1-tRNA + 20 EF-Tu.GTP.leu1-tRNA + 2 EF-Tu.GTP.leu2-tRNA + 7 EF-Tu.GTP.leuU-tRNA + 2 EF-Tu.GTP.leuZ-tRNA + 30 EF-Tu.GTP.lys1-tRNA + 10 EF-Tu.GTP.met1-tRNA + 9 EF-Tu.GTP.phe1-tRNA + 11 EF-Tu.GTP.pro1-tRNA + 2 EF-Tu.GTP.pro2-tRNA + 8 EF-Tu.GTP.proM-tRNA + 3 EF-Tu.GTP.ser1-tRNA + 2 EF-Tu.GTP.ser2-tRNA + 3 EF-Tu.GTP.ser3-tRNA + 2 EF-Tu.GTP.serT-tRNA + 8 EF-Tu.GTP.serV-tRNA + 10 EF-Tu.GTP.thr1-tRNA + 2 EF-Tu.GTP.thr2-tRNA + 4 EF-Tu.GTP.thr3-tRNA + 3 EF-Tu.GTP.thrU-tRNA + 9 EF-Tu.GTP.trpT-tRNA + 21 EF-Tu.GTP.tyr1-tRNA + 9 EF-Tu.GTP.val1-tRNA + EF-Tu.GTP.val2-tRNA + 8 EF-Tu.GTP.val3-tRNA + 1735 mg2 + rib_ini_b1123_1 -> rib_70_elo1_b1123_1_cplx. tl_elo_b1123_1_rib1, no gene assigned.
- 346 H2O + rib_70_elo1_b1123_1_cplx -> 346 EF-G.GDP + 346 EF-Tu.GDP + 27 ala1_tRNA + 9 ala2_tRNA + 7 arg1_tRNA + 25 asn1_tRNA + 23 asp1_tRNA + fmet_tRNA + 7 gln1_tRNA + 21 glu1_tRNA + 20 gly1_tRNA + 2 glyT_tRNA + glyU_tRNA + 692 H+ + 2 hisR_tRNA + 16 ile1_tRNA + 20 leu1_tRNA + 2 leu2_tRNA + 7 leuU_tRNA + 2 leuZ_tRNA + 30 lys1_tRNA + 10 met1_tRNA + 1735 mg2 + 9 phe1_tRNA + 692 Phosphate + 11 pro1_tRNA + 2 pro2_tRNA + 8 proM_tRNA + rib_70_elo2_b1123_1_cplx + 3 ser1_tRNA + 2 ser2_tRNA + 3 ser3_tRNA + 2 serT_tRNA + 8 serV_tRNA + 10 thr1_tRNA + 2 thr2_tRNA + 4 thr3_tRNA + 3 thrU_tRNA + 9 trpT_tRNA + 21 tyr1_tRNA + 9 val1_tRNA + val2_tRNA + 8 val3_tRNA. tl_elo_b1123_1_rib2, no gene assigned.
- 6940 EF-G.GTP + 540 EF-Tu.GTP.ala1-tRNA + 180 EF-Tu.GTP.ala2-tRNA + 160 EF-Tu.GTP.arg1-tRNA + 500 EF-Tu.GTP.asn1-tRNA + 460 EF-Tu.GTP.asp1-tRNA + 140 EF-Tu.GTP.gln1-tRNA + 420 EF-Tu.GTP.glu1-tRNA + 400 EF-Tu.GTP.gly1-tRNA + 40 EF-Tu.GTP.glyT-tRNA + 20 EF-Tu.GTP.glyU-tRNA + 40 EF-Tu.GTP.hisR-tRNA + 320 EF-Tu.GTP.ile1-tRNA + 400 EF-Tu.GTP.leu1-tRNA + 40 EF-Tu.GTP.leu2-tRNA + 140 EF-Tu.GTP.leuU-tRNA + 40 EF-Tu.GTP.leuZ-tRNA + 600 EF-Tu.GTP.lys1-tRNA + 200 EF-Tu.GTP.met1-tRNA + 180 EF-Tu.GTP.phe1-tRNA + 220 EF-Tu.GTP.pro1-tRNA + 40 EF-Tu.GTP.pro2-tRNA + 160 EF-Tu.GTP.proM-tRNA + 60 EF-Tu.GTP.ser1-tRNA + 40 EF-Tu.GTP.ser2-tRNA + 60 EF-Tu.GTP.ser3-tRNA + 40 EF-Tu.GTP.serT-tRNA + 160 EF-Tu.GTP.serV-tRNA + 200 EF-Tu.GTP.thr1-tRNA + 40 EF-Tu.GTP.thr2-tRNA + 80 EF-Tu.GTP.thr3-tRNA + 60 EF-Tu.GTP.thrU-tRNA + 180 EF-Tu.GTP.trpT-tRNA + 420 EF-Tu.GTP.tyr1-tRNA + 180 EF-Tu.GTP.val1-tRNA + 20 EF-Tu.GTP.val2-tRNA + 160 EF-Tu.GTP.val3-tRNA + 34700 mg2 + rib_ini_b1123_20 -> rib_70_elo1_b1123_20_cplx. tl_elo_b1123_20_rib1, no gene assigned.
- 6920 H2O + rib_70_elo1_b1123_20_cplx -> 6920 EF-G.GDP + 6920 EF-Tu.GDP + 540 ala1_tRNA + 180 ala2_tRNA + 140 arg1_tRNA + 500 asn1_tRNA + 460 asp1_tRNA + 20 fmet_tRNA + 140 gln1_tRNA + 420 glu1_tRNA + 400 gly1_tRNA + 40 glyT_tRNA + 20 glyU_tRNA + 13840 H+ + 40 hisR_tRNA + 320 ile1_tRNA + 400 leu1_tRNA + 40 leu2_tRNA + 140 leuU_tRNA + 40 leuZ_tRNA + 600 lys1_tRNA + 200 met1_tRNA + 34700 mg2 + 180 phe1_tRNA + 13840 Phosphate + 220 pro1_tRNA + 40 pro2_tRNA + 160 proM_tRNA + rib_70_elo2_b1123_20_cplx + 60 ser1_tRNA + 40 ser2_tRNA + 60 ser3_tRNA + 40 serT_tRNA + 160 serV_tRNA + 200 thr1_tRNA + 40 thr2_tRNA + 80 thr3_tRNA + 60 thrU_tRNA + 180 trpT_tRNA + 420 tyr1_tRNA + 180 val1_tRNA + 20 val2_tRNA + 160 val3_tRNA. tl_elo_b1123_20_rib2, no gene assigned.
- 3945 EF-G.GTP + 285 EF-Tu.GTP.ala1-tRNA + 30 EF-Tu.GTP.ala2-tRNA + 150 EF-Tu.GTP.arg1-tRNA + 105 EF-Tu.GTP.asn1-tRNA + 120 EF-Tu.GTP.asp1-tRNA + 15 EF-Tu.GTP.cysT-tRNA + 75 EF-Tu.GTP.gln1-tRNA + 60 EF-Tu.GTP.glu1-tRNA + 210 EF-Tu.GTP.gly1-tRNA + 30 EF-Tu.GTP.glyT-tRNA + 15 EF-Tu.GTP.glyU-tRNA + 30 EF-Tu.GTP.hisR-tRNA + 300 EF-Tu.GTP.ile1-tRNA + 15 EF-Tu.GTP.ile2-tRNA + 405 EF-Tu.GTP.leu1-tRNA + 15 EF-Tu.GTP.leu2-tRNA + 75 EF-Tu.GTP.leuU-tRNA + 15 EF-Tu.GTP.leuW-tRNA + 60 EF-Tu.GTP.leuZ-tRNA + 150 EF-Tu.GTP.lys1-tRNA + 195 EF-Tu.GTP.met1-tRNA + 270 EF-Tu.GTP.phe1-tRNA + 45 EF-Tu.GTP.pro1-tRNA + 90 EF-Tu.GTP.proM-tRNA + 15 EF-Tu.GTP.ser1-tRNA + 15 EF-Tu.GTP.ser2-tRNA + 165 EF-Tu.GTP.ser3-tRNA + 45 EF-Tu.GTP.serT-tRNA + 120 EF-Tu.GTP.serV-tRNA + 120 EF-Tu.GTP.thr1-tRNA + 75 EF-Tu.GTP.thr3-tRNA + 30 EF-Tu.GTP.thrU-tRNA + 60 EF-Tu.GTP.trpT-tRNA + 135 EF-Tu.GTP.tyr1-tRNA + 270 EF-Tu.GTP.val1-tRNA + 45 EF-Tu.GTP.val2-tRNA + 90 EF-Tu.GTP.val3-tRNA + 19725 mg2 + rib_ini_b1124_15 -> rib_70_elo1_b1124_15_cplx. tl_elo_b1124_15_rib1, no gene assigned.
- 3930 H2O + rib_70_elo1_b1124_15_cplx -> 3930 EF-G.GDP + 3930 EF-Tu.GDP + 285 ala1_tRNA + 30 ala2_tRNA + 150 arg1_tRNA + 105 asn1_tRNA + 120 asp1_tRNA + 15 cysT_tRNA + 15 fmet_tRNA + 75 gln1_tRNA + 60 glu1_tRNA + 210 gly1_tRNA + 30 glyT_tRNA + 15 glyU_tRNA + 7860 H+ + 30 hisR_tRNA + 300 ile1_tRNA + 15 ile2_tRNA + 405 leu1_tRNA + 15 leu2_tRNA + 75 leuU_tRNA + 15 leuW_tRNA + 60 leuZ_tRNA + 135 lys1_tRNA + 195 met1_tRNA + 19725 mg2 + 270 phe1_tRNA + 7860 Phosphate + 45 pro1_tRNA + 90 proM_tRNA + rib_70_elo2_b1124_15_cplx + 15 ser1_tRNA + 15 ser2_tRNA + 165 ser3_tRNA + 45 serT_tRNA + 120 serV_tRNA + 120 thr1_tRNA + 75 thr3_tRNA + 30 thrU_tRNA + 60 trpT_tRNA + 135 tyr1_tRNA + 270 val1_tRNA + 45 val2_tRNA + 90 val3_tRNA. tl_elo_b1124_15_rib2, no gene assigned.